Klebsiella_variicola_Metacyc (JunGeng/Microbiota-D3): enterobacterial common antigen biosynthesis
Organism: Klebsiella variicola
4 reactions and 4 genes.

1. undecaprenyl-phosphate N-acetylglucosaminyl 1-phosphate transferase;UDP-N-acetylglucosaminemdashundecaprenyl-phosphate N-acetylglucosaminephosphotransferase, EC 2.7.8.33
   di-trans,octa-cis-undecaprenyl phosphate + UDP-N-acetyl-alpha-D-glucosamine -> N-acetyl-alpha-D-glucosaminyldiphospho-ditrans,octacis-undecaprenol + UMP  (system)
   Genes: WP_004886849.1

2. UDP-N-acetyl-D-mannosaminuronic acid transferase, EC 2.4.1.180
   N-acetyl-alpha-D-glucosaminyldiphospho-ditrans,octacis-undecaprenol + UDP-N-acetyl-alpha-D-mannosaminuronate -> N-acetyl-beta-D-mannosaminuronyl-(1rarr4)-N-acetyl-alpha-D-glucosaminyl-diphospho-ditrans,octacis-undecaprenol + H+ + UDP  (system)
   Genes: WP_012969197.1

3. 4-acetamido-4,6-dideoxy-D-galactose transferase, EC 2.4.1.325
   N-acetyl-beta-D-mannosaminuronyl-(1rarr4)-N-acetyl-alpha-D-glucosaminyl-diphospho-ditrans,octacis-undecaprenol + dTDP-4-acetamido-4,6-dideoxy-alpha-D-galactose -> (enterobacterial common antigen)-undecaprenyl diphosphate + H+ + dTDP  (system)
   Genes: WP_040970784.1

4. lipid III flippase
   ->
   Genes: WP_008807961.1